Fatty acid synthesis in Escherichia coli 10 0869
Subsystem of AGORA2 Escherichia coli 10 0869, a genome-scale metabolic model of Escherichia coli 10 0869, version 2.01. It holds 131 reactions and 14 genes.

- 2-methylpropionyl-ACP,isobutyryl-ACP + H+ + Malonyl-[acyl-carrier protein] => 4-methyl-3-oxo-pentanoyl-ACP + acyl carrier protein + CO2 in the cytosol. 2-methylpropionyl-ACPmalonyl-[acyl-carrier-protein] C-acyltransferase (decarboxylating) (EC 2.3.1.41), encoded by (BC20_RS18280 or BC20_RS18995) and BC20_RS18300.
- 4-methyl-3-oxo-pentanoyl-ACP + H+ + NADPH <=> 4-methyl-3-hydroxy-pentanoyl-ACP + NADP+ in the cytosol. 4-methyl-3-oxo-pentanoyl-ACPNADP+ oxidoreductase (EC 1.1.1.100), encoded by BC20_RS18290 or BC20_RS19015.
- 3-methylbutanoyl-ACP,isovaleryl-ACP + H+ + Malonyl-[acyl-carrier protein] => 5-methyl-3-oxo-hexanoyl-ACP + acyl carrier protein + CO2 in the cytosol. 3-methylbutanoyl-ACPmalonyl-[acyl-carrier-protein] C-acyltransferase (decarboxylating) (EC 2.3.1.41), encoded by BC20_RS18300 and (BC20_RS18995 or BC20_RS18280).
- 5-methyl-3-oxo-hexanoyl-ACP + H+ + NADPH <=> 5-methyl-3-hydroxy-hexanoyl-ACP + NADP+ in the cytosol. 5-methyl-3-oxo-hexanoyl-ACPNADP+ oxidoreductase (EC 1.1.1.100), encoded by BC20_RS18290 or BC20_RS19015.
- 5-methyl-3-hydroxy-hexanoyl-ACP => 5-methyl-trans-hex-2-enoyl-ACP + H2O in the cytosol. 5-methyl-3-hydroxy-hexanoyl-ACP hydro-lyase (EC 4.2.1.59), no gene assigned.
- 5-methyl-trans-hex-2-enoyl-ACP + H+ + NADH => 5-methyl-hexanoyl-ACP + NAD+ in the cytosol. 5-methyl-trans-hex-2-enoyl-ACPNAD+ oxidoreductase (A-specific) (EC 1.3.1.9), encoded by BC20_RS16415.
- 5-methyl-hexanoyl-ACP + H+ + Malonyl-[acyl-carrier protein] => 7-methyl-3-oxo-octanoyl-ACP + acyl carrier protein + CO2 in the cytosol. 5-methyl-hexanoyl-ACPmalonyl-[acyl-carrier-protein] C-acyltransferase (decarboxylating) (EC 2.3.1.41), encoded by (BC20_RS18995 or BC20_RS18280) and BC20_RS18300.
- 7-methyl-3-oxo-octanoyl-ACP + H+ + NADPH <=> 7-methyl-3-hydroxy-octanoyl-ACP + NADP+ in the cytosol. 7-methyl-3-oxo-octanoyl-ACPNADP+ oxidoreductase (EC 1.1.1.100), encoded by BC20_RS19015 or BC20_RS18290.
- 7-methyl-3-hydroxy-octanoyl-ACP => 7-methyl-trans-oct-2-enoyl-ACP + H2O in the cytosol. 7-methyl-3-hydroxy-octanoyl-ACP hydro-lyase (EC 4.2.1.59), no gene assigned.
- 7-methyl-trans-oct-2-enoyl-ACP + H+ + NADH => 7-methyl-octanoyl-ACP + NAD+ in the cytosol. 7-methyl-trans-oct-2-enoyl-ACPNAD+ oxidoreductase (A-specific) (EC 1.3.1.9), encoded by BC20_RS16415.
- 7-methyl-octanoyl-ACP + H+ + Malonyl-[acyl-carrier protein] => 9-methyl-3-oxo-decanoyl-ACP + acyl carrier protein + CO2 in the cytosol. 7-methyl-octanoyl-ACPmalonyl-[acyl-carrier-protein] C-acyltransferase (decarboxylating) (EC 2.3.1.41), encoded by (BC20_RS18280 or BC20_RS18995) and BC20_RS18300.
- 9-methyl-3-oxo-decanoyl-ACP + H+ + NADPH <=> 9-methyl-3-hydroxy-decanoyl-ACP + NADP+ in the cytosol. 9-methyl-3-oxo-decanoyl-ACPNADP+ oxidoreductase (EC 1.1.1.100), encoded by BC20_RS18290 or BC20_RS19015.
- 9-methyl-3-hydroxy-decanoyl-ACP => 9-methyl-trans-dec-2-enoyl-ACP + H2O in the cytosol. 9-methyl-3-hydroxy-decanoyl-ACP hydro-lyase (EC 4.2.1.59), no gene assigned.
- 9-methyl-trans-dec-2-enoyl-ACP + H+ + NADH => 9-methyl-decanoyl-ACP + NAD+ in the cytosol. 9-methyl-trans-dec-2-enoyl-ACPNAD+ oxidoreductase (A-specific) (EC 1.3.1.9), encoded by BC20_RS16415.
- 9-methyl-decanoyl-ACP + H+ + Malonyl-[acyl-carrier protein] => 11-methyl-3-oxo-dodecanoyl-ACP + acyl carrier protein + CO2 in the cytosol. 9-methyl-decanoyl-ACPmalonyl-[acyl-carrier-protein] C-acyltransferase (decarboxylating) (EC 2.3.1.41), encoded by (BC20_RS18280 or BC20_RS18995) and BC20_RS18300.
- 11-methyl-3-oxo-dodecanoyl-ACP + H+ + NADPH <=> 11-methyl-3-hydroxy-dodecanoyl-ACP + NADP+ in the cytosol. 11-methyl-3-oxo-dodecanoyl-ACPNADP+ oxidoreductase (EC 1.1.1.100), encoded by BC20_RS18290 or BC20_RS19015.
- 11-methyl-3-hydroxy-dodecanoyl-ACP => 11-methyl-trans-dodec-2-enoyl-ACP + H2O in the cytosol. 11-methyl-3-hydroxy-dodecanoyl-ACP hydro-lyase (EC 4.2.1.59), no gene assigned.
- 11-methyl-trans-dodec-2-enoyl-ACP + H+ + NADH => 11-methyl-dodecanoyl-ACP + NAD+ in the cytosol. 11-methyl-trans-dodec-2-enoyl-ACPNAD+ oxidoreductase (A-specific) (EC 1.3.1.9), encoded by BC20_RS16415.
- 11-methyl-dodecanoyl-ACP + H+ + Malonyl-[acyl-carrier protein] => 13-methyl-3-oxo-tetra-decanoyl-ACP + acyl carrier protein + CO2 in the cytosol. 11-methyl-dodecanoyl-ACPmalonyl-[acyl-carrier-protein] C-acyltransferase (decarboxylating) (EC 2.3.1.41), encoded by (BC20_RS18280 or BC20_RS18995) and BC20_RS18300.
- 13-methyl-3-oxo-tetra-decanoyl-ACP + H+ + NADPH <=> 13-methyl-3-hydroxy-tetra-decanoyl-ACP + NADP+ in the cytosol. 13-methyl-3-oxo-tetra-decanoyl-ACPNADP+ oxidoreductase (EC 1.1.1.100), encoded by BC20_RS18290 or BC20_RS19015.
- 13-methyl-3-hydroxy-tetra-decanoyl-ACP => 13-methyl-trans-tetra-dec-2-enoyl-ACP + H2O in the cytosol. 13-methyl-3-hydroxy-tetra-decanoyl-ACP hydro-lyase (EC 4.2.1.59), no gene assigned.
- 13-methyl-trans-tetra-dec-2-enoyl-ACP + H+ + NADH => 13-methyl-tetra-decanoyl-ACP + NAD+ in the cytosol. 13-methyl-trans-tetra-dec-2-enoyl-ACPNAD+ oxidoreductase (A-specific) (EC 1.3.1.9), encoded by BC20_RS16415.
- 13-methyl-tetra-decanoyl-ACP + H+ + Malonyl-[acyl-carrier protein] => 15-methyl-3-oxo-hexa-decanoyl-ACP + acyl carrier protein + CO2 in the cytosol. 13-methyl-tetra-decanoyl-ACPmalonyl-[acyl-carrier-protein] C-acyltransferase (decarboxylating) (EC 2.3.1.41), encoded by BC20_RS18300 and (BC20_RS18995 or BC20_RS18280).
- 15-methyl-3-oxo-hexa-decanoyl-ACP + H+ + NADPH <=> 15-methyl-3-hydroxy-hexa-decanoyl-ACP + NADP+ in the cytosol. 15-methyl-3-oxo-hexa-decanoyl-ACPNADP+ oxidoreductase (EC 1.1.1.100), encoded by BC20_RS19015 or BC20_RS18290.
- 15-methyl-3-hydroxy-hexa-decanoyl-ACP => 15-methyl-trans-hexa-dec-2-enoyl-ACP + H2O in the cytosol. 15-methyl-3-hydroxy-hexa-decanoyl-ACP hydro-lyase (EC 4.2.1.59), no gene assigned.
- 15-methyl-trans-hexa-dec-2-enoyl-ACP + H+ + NADH => 15-methyl-hexa-decanoyl-ACP + NAD+ in the cytosol. 15-methyl-trans-hexa-dec-2-enoyl-ACPNAD+ oxidoreductase (A-specific) (EC 1.3.1.9), encoded by BC20_RS16415.
- 2-methylbutanoyl-ACP,2-methylbutyryl-ACP + H+ + Malonyl-[acyl-carrier protein] => 4-methyl-3-oxo-hexanoyl-ACP + acyl carrier protein + CO2 in the cytosol. 4-methyl-3-oxo-hexanoyl-ACPmalonyl-[acyl-carrier-protein] C-acyltransferase (decarboxylating) (EC 2.3.1.41), encoded by (BC20_RS18280 or BC20_RS18995) and BC20_RS18300.
- 4-methyl-3-oxo-hexanoyl-ACP + H+ + NADPH <=> 4-methyl-3-hydroxy-hexanoyl-ACP + NADP+ in the cytosol. 4-methyl-3-oxo-hexanoyl-ACPNADP+ oxidoreductase (EC 1.1.1.100), encoded by BC20_RS18290 or BC20_RS19015.
- 4-methyl-3-hydroxy-hexanoyl-ACP => 4-methyl-trans-hex-2-enoyl-ACP + H2O in the cytosol. 4-methyl-3-hydroxy-hexanoyl-ACP hydro-lyase (EC 4.2.1.59), no gene assigned.
- 4-methyl-trans-hex-2-enoyl-ACP + H+ + NADH => 4-methyl-hexanoyl-ACP + NAD+ in the cytosol. 4-methyl-trans-hex-2-enoyl-ACPNAD+ oxidoreductase (A-specific) (EC 1.3.1.9), encoded by BC20_RS16415.
- 4-methyl-hexanoyl-ACP + H+ + Malonyl-[acyl-carrier protein] => 6-methyl-3-oxo-octanoyl-ACP + acyl carrier protein + CO2 in the cytosol. 4-methyl-hexanoyl-ACPmalonyl-[acyl-carrier-protein] C-acyltransferase (decarboxylating) (EC 2.3.1.41), encoded by BC20_RS18300 and (BC20_RS18995 or BC20_RS18280).
- 6-methyl-3-oxo-octanoyl-ACP + H+ + NADPH <=> 6-methyl-3-hydroxy-octanoyl-ACP + NADP+ in the cytosol. 6-methyl-3-oxo-octanoyl-ACPNADP+ oxidoreductase (EC 1.1.1.100), encoded by BC20_RS18290 or BC20_RS19015.
- 6-methyl-3-hydroxy-octanoyl-ACP => 6-methyl-trans-oct-2-enoyl-ACP + H2O in the cytosol. 6-methyl-3-hydroxy-octanoyl-ACP hydro-lyase (EC 4.2.1.59), no gene assigned.
- 6-methyl-trans-oct-2-enoyl-ACP + H+ + NADH => 6-methyl-octanoyl-ACP + NAD+ in the cytosol. 6-methyl-trans-oct-2-enoyl-ACPNAD+ oxidoreductase (A-specific) (EC 1.3.1.9), encoded by BC20_RS16415.
- 6-methyl-octanoyl-ACP + H+ + Malonyl-[acyl-carrier protein] => 8-methyl-3-oxo-decanoyl-ACP + acyl carrier protein + CO2 in the cytosol. 6-methyl-octanoyl-ACPmalonyl-[acyl-carrier-protein] C-acyltransferase (decarboxylating) (EC 2.3.1.41), encoded by (BC20_RS18280 or BC20_RS18995) and BC20_RS18300.
- 8-methyl-3-oxo-decanoyl-ACP + H+ + NADPH <=> 8-methyl-3-hydroxy-decanoyl-ACP + NADP+ in the cytosol. 8-methyl-3-oxo-decanoyl-ACPNADP+ oxidoreductase (EC 1.1.1.100), encoded by BC20_RS19015 or BC20_RS18290.
- 8-methyl-3-hydroxy-decanoyl-ACP => 8-methyl-trans-dec-2-enoyl-ACP + H2O in the cytosol. 8-methyl-3-hydroxy-decanoyl-ACP hydro-lyase (EC 4.2.1.59), no gene assigned.
- 8-methyl-trans-dec-2-enoyl-ACP + H+ + NADH => 8-methyl-decanoyl-ACP + NAD+ in the cytosol. 8-methyl-trans-dec-2-enoyl-ACPNAD+ oxidoreductase (A-specific) (EC 1.3.1.9), encoded by BC20_RS16415.
- 8-methyl-decanoyl-ACP + H+ + Malonyl-[acyl-carrier protein] => 10-methyl-3-oxo-dodecanoyl-ACP + acyl carrier protein + CO2 in the cytosol. 8-methyl-decanoyl-ACPmalonyl-[acyl-carrier-protein] C-acyltransferase (decarboxylating) (EC 2.3.1.41), encoded by (BC20_RS18995 or BC20_RS18280) and BC20_RS18300.
- 10-methyl-3-oxo-dodecanoyl-ACP + H+ + NADPH <=> 10-methyl-3-hydroxy-dodecanoyl-ACP + NADP+ in the cytosol. 10-methyl-3-oxo-dodecanoyl-ACPNADP+ oxidoreductase (EC 1.1.1.100), encoded by BC20_RS18290 or BC20_RS19015.
- 10-methyl-3-hydroxy-dodecanoyl-ACP => 10-methyl-trans-dodec-2-enoyl-ACP + H2O in the cytosol. 10-methyl-3-hydroxy-dodecanoyl-ACP hydro-lyase (EC 4.2.1.59), no gene assigned.
- 10-methyl-trans-dodec-2-enoyl-ACP + H+ + NADH => 10-methyl-dodecanoyl-ACP + NAD+ in the cytosol. 10-methyl-trans-dodec-2-enoyl-ACPNAD+ oxidoreductase (A-specific) (EC 1.3.1.9), encoded by BC20_RS16415.
- 10-methyl-dodecanoyl-ACP + H+ + Malonyl-[acyl-carrier protein] => 12-methyl-3-oxo-tetra-decanoyl-ACP + acyl carrier protein + CO2 in the cytosol. 10-methyl-dodecanoyl-ACPmalonyl-[acyl-carrier-protein] C-acyltransferase (decarboxylating) (EC 2.3.1.41), encoded by BC20_RS18300 and (BC20_RS18280 or BC20_RS18995).
- 12-methyl-3-oxo-tetra-decanoyl-ACP + H+ + NADPH <=> 12-methyl-3-hydroxy-tetra-decanoyl-ACP + NADP+ in the cytosol. 12-methyl-3-oxo-tetra-decanoyl-ACPNADP+ oxidoreductase (EC 1.1.1.100), encoded by BC20_RS18290 or BC20_RS19015.
- 12-methyl-3-hydroxy-tetra-decanoyl-ACP => 12-methyl-trans-tetra-dec-2-enoyl-ACP + H2O in the cytosol. 12-methyl-3-hydroxy-tetra-decanoyl-ACP hydro-lyase (EC 4.2.1.59), no gene assigned.
- 12-methyl-trans-tetra-dec-2-enoyl-ACP + H+ + NADH => 12-methyl-tetra-decanoyl-ACP + NAD+ in the cytosol. 12-methyl-trans-tetra-dec-2-enoyl-ACPNAD+ oxidoreductase (A-specific) (EC 1.3.1.9), encoded by BC20_RS16415.
- 12-methyl-tetra-decanoyl-ACP + H+ + Malonyl-[acyl-carrier protein] => 14-methyl-3-oxo-hexa-decanoyl-ACP + acyl carrier protein + CO2 in the cytosol. 12-methyl-tetra-decanoyl-ACPmalonyl-[acyl-carrier-protein] C-acyltransferase (decarboxylating) (EC 2.3.1.41), encoded by BC20_RS18300 and (BC20_RS18995 or BC20_RS18280).
- 14-methyl-3-oxo-hexa-decanoyl-ACP + H+ + NADPH <=> 14-methyl-3-hydroxy-hexa-decanoyl-ACP + NADP+ in the cytosol. 14-methyl-3-oxo-hexa-decanoyl-ACPNADP+ oxidoreductase (EC 1.1.1.100), encoded by BC20_RS18290 or BC20_RS19015.
- 14-methyl-3-hydroxy-hexa-decanoyl-ACP => 14-methyl-trans-hexa-dec-2-enoyl-ACP + H2O in the cytosol. 14-methyl-3-hydroxy-hexa-decanoyl-ACP hydro-lyase (EC 4.2.1.59), no gene assigned.
- 14-methyl-trans-hexa-dec-2-enoyl-ACP + H+ + NADH => 14-methyl-hexa-decanoyl-ACP + NAD+ in the cytosol. 14-methyl-trans-hexa-dec-2-enoyl-ACPNAD+ oxidoreductase (A-specific) (EC 1.3.1.9), encoded by BC20_RS16415.
- 10-methyl-trans-undec-2-enoyl-ACP + H+ + NADH => 10-methyl-undecanoyl-ACP + NAD+ in the cytosol. 10-methyl-trans-undec-2-enoyl-ACPNAD+ oxidoreductase (A-specific) (EC 1.3.1.9), encoded by BC20_RS16415.
- 10-methyl-undecanoyl-ACP + H+ + Malonyl-[acyl-carrier protein] => 12-methyl-3-oxo-tridecanoyl-ACP + acyl carrier protein + CO2 in the cytosol. 10-methyl-undecanoyl-ACPmalonyl-[acyl-carrier-protein] C-acyltransferase (decarboxylating) (EC 2.3.1.41), encoded by (BC20_RS18280 or BC20_RS18995) and BC20_RS18300.
- 12-methyl-3-oxo-tridecanoyl-ACP + H+ + NADPH <=> 12-methyl-3-hydroxy-tridecanoyl-ACP + NADP+ in the cytosol. 12-methyl-3-oxo-tridecanoyl-ACPNADP+ oxidoreductase (EC 1.1.1.100), encoded by BC20_RS19015 or BC20_RS18290.
- 12-methyl-trans-tridec-2-enoyl-ACP + H+ + NADH => 12-methyl-tridecanoyl-ACP + NAD+ in the cytosol. 12-methyl-trans-tridec-2-enoyl-ACPNAD+ oxidoreductase (A-specific) (EC 1.3.1.9), encoded by BC20_RS16415.
- 12-methyl-tridecanoyl-ACP + H+ + Malonyl-[acyl-carrier protein] => 14-methyl-3-oxo-pentadecanoyl-ACP + acyl carrier protein + CO2 in the cytosol. 12-methyl-tridecanoyl-ACPmalonyl-[acyl-carrier-protein] C-acyltransferase (decarboxylating) (EC 2.3.1.41), encoded by (BC20_RS18995 or BC20_RS18280) and BC20_RS18300.
- 14-methyl-3-oxo-pentadecanoyl-ACP + H+ + NADPH <=> 14-methyl-3-hydroxy-pentadecanoyl-ACP + NADP+ in the cytosol. 14-methyl-3-oxo-pentadecanoyl-ACPNADP+ oxidoreductase (EC 1.1.1.100), encoded by BC20_RS18290 or BC20_RS19015.
- 14-methyl-trans-pentadec-2-enoyl-ACP + H+ + NADH => 14-methyl-pentadecanoyl-ACP + NAD+ in the cytosol. 14-methyl-trans-pentadec-2-enoyl-ACPNAD+ oxidoreductase (A-specific) (EC 1.3.1.9), encoded by BC20_RS16415.
- 4-methyl-trans-pent-2-enoyl-ACP + H+ + NADH => 4-methyl-pentanoyl-ACP + NAD+ in the cytosol. 4-methyl-trans-pent-2-enoyl-ACPNAD+ oxidoreductase (A-specific) (EC 1.3.1.9), encoded by BC20_RS16415.
- 4-methyl-pentanoyl-ACP + H+ + Malonyl-[acyl-carrier protein] => 6-methyl-3-oxo-heptanoyl-ACP + acyl carrier protein + CO2 in the cytosol. 4-methyl-pentanoyl-ACPmalonyl-[acyl-carrier-protein] C-acyltransferase (decarboxylating) (EC 2.3.1.41), encoded by BC20_RS18300 and (BC20_RS18995 or BC20_RS18280).
- 6-methyl-3-oxo-heptanoyl-ACP + H+ + NADPH <=> 6-methyl-3-hydroxy-heptanoyl-ACP + NADP+ in the cytosol. 6-methyl-3-oxo-heptanoyl-ACPNADP+ oxidoreductase (EC 1.1.1.100), encoded by BC20_RS18290 or BC20_RS19015.
- 6-methyl-trans-hept-2-enoyl-ACP + H+ + NADH => 6-methyl-heptanoyl-ACP + NAD+ in the cytosol. 6-methyl-trans-hept-2-enoyl-ACPNAD+ oxidoreductase (A-specific) (EC 1.3.1.9), encoded by BC20_RS16415.
- 6-methyl-heptanoyl-ACP + H+ + Malonyl-[acyl-carrier protein] => 8-methyl-3-oxo-nonanoyl-ACP + acyl carrier protein + CO2 in the cytosol. 6-methyl-heptanoyl-ACPmalonyl-[acyl-carrier-protein] C-acyltransferase (decarboxylating) (EC 2.3.1.41), encoded by BC20_RS18300 and (BC20_RS18280 or BC20_RS18995).
- 8-methyl-3-oxo-nonanoyl-ACP + H+ + NADPH <=> 8-methyl-3-hydroxy-nonanoyl-ACP + NADP+ in the cytosol. 8-methyl-3-oxo-nonanoyl-ACPNADP+ oxidoreductase (EC 1.1.1.100), encoded by BC20_RS19015 or BC20_RS18290.
- 8-methyl-trans-non-2-enoyl-ACP + H+ + NADH => 8-methyl-nonanoyl-ACP + NAD+ in the cytosol. 8-methyl-trans-non-2-enoyl-ACPNAD+ oxidoreductase (A-specific) (EC 1.3.1.9), encoded by BC20_RS16415.
- 8-methyl-nonanoyl-ACP + H+ + Malonyl-[acyl-carrier protein] => 10-methyl-3-oxo-undecanoyl-ACP + acyl carrier protein + CO2 in the cytosol. 8-methyl-nonanoyl-ACPmalonyl-[acyl-carrier-protein] C-acyltransferase (decarboxylating) (EC 2.3.1.41), encoded by (BC20_RS18995 or BC20_RS18280) and BC20_RS18300.
- 10-methyl-3-oxo-undecanoyl-ACP + H+ + NADPH <=> 10-methyl-3-hydroxy-undecanoyl-ACP + NADP+ in the cytosol. 10-methyl-3-oxo-undecanoyl-ACPNADP+ oxidoreductase (EC 1.1.1.100), encoded by BC20_RS19015 or BC20_RS18290.
- 2-Methylprop-2-enoyl-CoA + H2O => (S)-3-Hydroxyisobutyryl-CoA in the cytosol. 3-hydroxyacyl-CoA dehydratase (3-hydroxyisobutyryl-CoA) (EC 4.2.1.17), encoded by BC20_RS03245 or BC20_RS10565.
- 2-methylcrotonoyl-CoA(4-) + H2O <=> (2S,3S)-3-hydroxy-2-methylbutanoyl-CoA(4-) in the cytosol. 2-Methylprop-2-enoyl-CoA (2-Methylbut-2-enoyl-CoA) (EC 4.2.1.17), encoded by BC20_RS10565 or BC20_RS03245.
- (2S,3S)-3-hydroxy-2-methylbutanoyl-CoA(4-) + NAD+ <=> 2-methylacetoacetyl-CoA(4-) + H+ + NADH in the cytosol. 3-hydroxyacyl-CoA dehydrogenase (2-Methylacetoacetyl-CoA) (EC 1.1.1.35), encoded by ((BC20_RS03245 or BC20_RS10565) and unknown gene) or (BC20_RS03245 or BC20_RS10565).
- ATP + CoA + tetradecanoate (n-C14:0) => AMP + Diphosphate + Tetradecanoyl-CoA (n-C14:0CoA) in the cytosol. Fatty-Acid- Coenzyme A Ligase (Tetradecanoate) (EC 6.2.1.3), encoded by WP_000954307.1 or BC20_RS13860.
- ATP + CoA + Hexadecanoate (n-C16:0) => AMP + Palmitoyl-CoA (n-C16:0CoA) + Diphosphate in the cytosol. C160 Fatty Acid Activation (EC 6.2.1.3), encoded by BC20_RS13860 or WP_000954307.1.
- ATP + CoA + Hexadecenoate (n-C16:1) <=> AMP + Hexadecenoyl-CoA (n-C16:1CoA) + Diphosphate in the cytosol. Fatty-Acid- Coenzyme A Ligase (Hexadecenoate), encoded by WP_000954307.1 or BC20_RS13860.
- ATP + CoA + octadecanoate (n-C18:0) => AMP + Diphosphate + Stearoyl-CoA (n-C18:0CoA) in the cytosol. C180 Fatty Acid Activation (EC 6.2.1.3), encoded by BC20_RS13860 or WP_000954307.1.
- ATP + CoA + octadecenoate (n-C18:1) => AMP + Octadecenoyl-CoA (n-C18:1CoA) + Diphosphate in the cytosol. C181 Fatty Acid Activation (EC 6.2.1.3), encoded by BC20_RS13860 or WP_000954307.1.
- ATP + CoA + Fatty acid (Anteiso-C15:0) <=> fa4coa,Anteiso-C15:0 CoA Anteisopentadecanoyl-CoA + AMP + Diphosphate in the cytosol. fatty-acid--CoA ligase (ANTEISO15) (EC 6.2.1.3), encoded by BC20_RS13860 or WP_000954307.1.
- ATP + CoA + Fatty acid (Anteiso-C17:0) <=> fa12coa,Anteiso-C17:0 CoA Anteisoheptadecanoyl-CoA + AMP + Diphosphate in the cytosol. fatty-acid--CoA ligase (ANTEISO17) (EC 6.2.1.3), encoded by BC20_RS13860 or WP_000954307.1.
- ATP + CoA + Fatty acid (Iso-C14:0) <=> AMP + fa1coa,Iso-C14:0 CoA Isotetradecanoyl-CoA + Diphosphate in the cytosol. fatty-acid--CoA ligase (ISO14) (EC 6.2.1.3), encoded by WP_000954307.1 or BC20_RS13860.
- ATP + CoA + Fatty acid (Iso-C15:0) <=> AMP + fa3coa,Iso-C15:0 CoA Isopentadecanoyl-CoA + Diphosphate in the cytosol. fatty-acid--CoA ligase (ISO15) (EC 6.2.1.3), encoded by WP_000954307.1 or BC20_RS13860.
- ATP + CoA + Fatty acid (iso-C16:0) <=> AMP + fa6coa,Iso-C16:0 CoA Isohexadecanoyl-CoA + Diphosphate in the cytosol. fatty-acid--CoA ligase (ISO16) (EC 6.2.1.3), encoded by BC20_RS13860 or WP_000954307.1.
- ATP + CoA + Fatty acid (Iso-C17:0) <=> AMP + fa11coa, Iso-C17:0 CoA Isoheptadecanoyl-CoA + Diphosphate in the cytosol. fatty-acid--CoA ligase (ISO17) (EC 6.2.1.3), encoded by BC20_RS13860 or WP_000954307.1.
- Acetoacetyl-CoA + H+ + NADH <=> (S)-3-hydroxybutanoyl-CoA(4-) + NAD+ in the cytosol. 3-hydroxyacyl-CoA dehydrogenase (acetoacetyl-CoA) (EC 1.1.1.35), encoded by (unknown gene and (BC20_RS10565 or BC20_RS03245)) or (BC20_RS03245 or BC20_RS10565).
- (S)-3-hydroxybutanoyl-CoA(4-) <=> crotonoyl-CoA(4-) + H2O in the cytosol. 3-hydroxyacyl-CoA dehydratase (3-hydroxybutanoyl-CoA) (EC 4.2.1.17), encoded by BC20_RS10565 or BC20_RS03245.
- 3-Oxohexanoyl-CoA + H+ + NADH <=> (S)-3-Hydroxyhexanoyl-CoA + NAD+ in the cytosol. 3-hydroxyacyl-CoA dehydrogenase (3-oxohexanoyl-CoA) (EC 1.1.1.35), encoded by (unknown gene and (BC20_RS03245 or BC20_RS10565)) or (BC20_RS10565 or BC20_RS03245).
- 3-Oxooctanoyl-CoA + H+ + NADH <=> (S)-3-Hydroxyoctanoyl-CoA + NAD+ in the cytosol. 3-hydroxyacyl-CoA dehydrogenase (3-oxooctanoyl-CoA) (EC 1.1.1.35), encoded by (unknown gene and (BC20_RS03245 or BC20_RS10565)) or (BC20_RS10565 or BC20_RS03245).
- (S)-3-Hydroxyoctanoyl-CoA <=> H2O + trans-Oct-2-enoyl-CoA in the cytosol. 3-hydroxyacyl-CoA dehydratase (3-hydroxyoctanoyl-CoA) (EC 4.2.1.17), encoded by BC20_RS10565 or BC20_RS03245.
- 3-Oxodecanoyl-CoA + H+ + NADH <=> (S)-3-Hydroxydecanoyl-CoA + NAD+ in the cytosol. 3-hydroxyacyl-CoA dehydrogenase (3-oxodecanoyl-CoA) (EC 1.1.1.35), encoded by (unknown gene and (BC20_RS03245 or BC20_RS10565)) or (BC20_RS10565 or BC20_RS03245).
- (S)-3-Hydroxydecanoyl-CoA <=> trans-Dec-2-enoyl-CoA + H2O in the cytosol. 3-hydroxyacyl-CoA dehydratase (3-hydroxydecanoyl-CoA) (EC 4.2.1.17), encoded by BC20_RS03245 or BC20_RS10565.
- 3-Oxododecanoyl-CoA + H+ + NADH <=> (S)-3-Hydroxydodecanoyl-CoA + NAD+ in the cytosol. 3-hydroxyacyl-CoA dehydrogenase (3-oxododecanoyl-CoA) (EC 1.1.1.35), encoded by (unknown gene and (BC20_RS10565 or BC20_RS03245)) or (BC20_RS03245 or BC20_RS10565).
- (S)-3-Hydroxydodecanoyl-CoA <=> trans-Dodec-2-enoyl-CoA + H2O in the cytosol. 3-hydroxyacyl-CoA dehydratase (3-hydroxydodecanoyl-CoA) (EC 4.2.1.17), encoded by BC20_RS10565 or BC20_RS03245.
- 3-Oxotetradecanoyl-CoA + H+ + NADH <=> (S)-3-Hydroxytetradecanoyl-CoA + NAD+ in the cytosol. 3-hydroxyacyl-CoA dehydrogenase (3-oxotetradecanoyl-CoA) (EC 1.1.1.35), encoded by (unknown gene and (BC20_RS10565 or BC20_RS03245)) or (BC20_RS03245 or BC20_RS10565).
- (S)-3-Hydroxytetradecanoyl-CoA <=> H2O + trans-Tetradec-2-enoyl-CoA in the cytosol. 3-hydroxyacyl-CoA dehydratase (3-hydroxytetradecanoyl-CoA) (EC 4.2.1.17), encoded by BC20_RS03245 or BC20_RS10565.
- 3-oxopalmitoyl-CoA(4-) + H+ + NADH <=> (S)-3-Hydroxyhexadecanoyl-CoA + NAD+ in the cytosol. 3-hydroxyacyl-CoA dehydrogenase (3-oxohexadecanoyl-CoA) (EC 1.1.1.35), encoded by ((BC20_RS10565 or BC20_RS03245) and unknown gene) or (BC20_RS10565 or BC20_RS03245).
- (S)-3-Hydroxyhexadecanoyl-CoA <=> H2O + trans-Hexadec-2-enoyl-CoA in the cytosol. 3-hydroxyacyl-CoA dehydratase (3-hydroxyhexadecanoyl-CoA) (EC 4.2.1.17), encoded by BC20_RS03245 or BC20_RS10565.
- (3S)-3-Hydroxyadipyl-CoA + NAD+ => H+ + NADH + 3-Oxoadipyl-CoA in the cytosol. 3-hydroxyadipyl-CoA dehydrogenase (NADH) (EC 1.1.1.35), encoded by (unknown gene and (BC20_RS10565 or BC20_RS03245)) or (BC20_RS10565 or BC20_RS03245).
- Acetyl-ACP + H+ + Malonyl-[acyl-carrier protein] => acyl carrier protein + Acetoacetyl-ACP + CO2 in the cytosol. beta-ketoacyl-ACP synthase (EC 2.3.1.41), encoded by ((BC20_RS18995 or BC20_RS18280) and BC20_RS18300) or BC20_RS10640.
- Acetoacetyl-ACP + H+ + NADPH <=> (3R)-3-Hydroxyacyl-[acyl-carrier protein] + NADP+ in the cytosol. 3-oxoacyl-[acyl-carrier-protein] reductase (n-C4:0) (EC 1.1.1.100), encoded by BC20_RS18290 or BC20_RS19015.
- (3R)-3-Hydroxyacyl-[acyl-carrier protein] => But-2-enoyl-[acyl-carrier protein] + H2O in the cytosol. 3-hydroxyacyl-[acyl-carrier-protein] dehydratase (n-C4:0) (EC 4.2.1.59), no gene assigned.
- But-2-enoyl-[acyl-carrier protein] + H+ + NADH => Butyryl-ACP (n-C4:0ACP) + NAD+ in the cytosol. enoyl-[acyl-carrier-protein] reductase (NADH) (n-C4:0) (EC 1.3.1.9), encoded by BC20_RS16415.
- Butyryl-ACP (n-C4:0ACP) + H+ + Malonyl-[acyl-carrier protein] => 3-Oxohexanoyl-[acyl-carrier protein] + acyl carrier protein + CO2 in the cytosol. 3-oxoacyl-[acyl-carrier-protein] synthase (n-C6:0) (EC 2.3.1.41), encoded by (BC20_RS18300 and (BC20_RS18280 or BC20_RS18995)) or BC20_RS10640.
- 3-Oxohexanoyl-[acyl-carrier protein] + H+ + NADPH <=> (R)-3-Hydroxyhexanoyl-[acyl-carrier protein] + NADP+ in the cytosol. 3-oxoacyl-[acyl-carrier-protein] reductase (n-C6:0) (EC 1.1.1.100), encoded by BC20_RS18290 or BC20_RS19015.
- (R)-3-Hydroxyhexanoyl-[acyl-carrier protein] => H2O + trans-Hex-2-enoyl-[acyl-carrier protein] in the cytosol. 3-hydroxyacyl-[acyl-carrier-protein] dehydratase (n-C6:0) (EC 4.2.1.59), no gene assigned.
- H+ + NADH + trans-Hex-2-enoyl-[acyl-carrier protein] => Hexanoyl-ACP (n-C6:0ACP) + NAD+ in the cytosol. enoyl-[acyl-carrier-protein] reductase (NADH) (n-C6:0) (EC 1.3.1.9), encoded by BC20_RS16415.
- H+ + Hexanoyl-ACP (n-C6:0ACP) + Malonyl-[acyl-carrier protein] => 3-Oxooctanoyl-[acyl-carrier protein] + acyl carrier protein + CO2 in the cytosol. 3-oxoacyl-[acyl-carrier-protein] synthase (n-C8:0) (EC 2.3.1.41), encoded by (BC20_RS18300 and (BC20_RS18995 or BC20_RS18280)) or BC20_RS10640.
- 3-Oxooctanoyl-[acyl-carrier protein] + H+ + NADPH <=> (R)-3-Hydroxyoctanoyl-[acyl-carrier protein] + NADP+ in the cytosol. 3-oxoacyl-[acyl-carrier-protein] reductase (n-C8:0) (EC 1.1.1.100), encoded by BC20_RS19015 or BC20_RS18290.
- (R)-3-Hydroxyoctanoyl-[acyl-carrier protein] => H2O + trans-Oct-2-enoyl-[acyl-carrier protein] in the cytosol. 3-hydroxyacyl-[acyl-carrier-protein] dehydratase (n-C8:0) (EC 4.2.1.59), no gene assigned.
- H+ + NADH + trans-Oct-2-enoyl-[acyl-carrier protein] => NAD+ + Octanoyl-ACP (n-C8:0ACP) in the cytosol. enoyl-[acyl-carrier-protein] reductase (NADH) (n-C8:0) (EC 1.3.1.9), encoded by BC20_RS16415.
- H+ + Malonyl-[acyl-carrier protein] + Octanoyl-ACP (n-C8:0ACP) => 3-Oxodecanoyl-[acyl-carrier protein] + acyl carrier protein + CO2 in the cytosol. 3-oxoacyl-[acyl-carrier-protein] synthase (n-C10:0) (EC 2.3.1.41), encoded by (BC20_RS18300 and (BC20_RS18995 or BC20_RS18280)) or BC20_RS10640.
- 3-Oxodecanoyl-[acyl-carrier protein] + H+ + NADPH <=> (R)-3-Hydroxydecanoyl-[acyl-carrier protein] + NADP+ in the cytosol. 3-oxoacyl-[acyl-carrier-protein] reductase (n-C10:0) (EC 1.1.1.100), encoded by BC20_RS19015 or BC20_RS18290.
- (R)-3-Hydroxydecanoyl-[acyl-carrier protein] => H2O + trans-Dec-2-enoyl-[acyl-carrier protein] in the cytosol. 3-hydroxyacyl-[acyl-carrier-protein] dehydratase (n-C10:0) (EC 4.2.1.59), no gene assigned.
- H+ + NADH + trans-Dec-2-enoyl-[acyl-carrier protein] => Decanoyl-ACP (n-C10:0ACP) + NAD+ in the cytosol. enoyl-[acyl-carrier-protein] reductase (NADH) (n-C10:0) (EC 1.3.1.9), encoded by BC20_RS16415.
- Decanoyl-ACP (n-C10:0ACP) + H+ + Malonyl-[acyl-carrier protein] => 3-Oxododecanoyl-[acyl-carrier protein] + acyl carrier protein + CO2 in the cytosol. 3-oxoacyl-[acyl-carrier-protein] synthase (n-C12:0) (EC 2.3.1.41), encoded by (BC20_RS18300 and (BC20_RS18995 or BC20_RS18280)) or BC20_RS10640.
- 3-Oxododecanoyl-[acyl-carrier protein] + H+ + NADPH <=> (R)-3-Hydroxydodecanoyl-[acyl-carrier protein] + NADP+ in the cytosol. 3-oxoacyl-[acyl-carrier-protein] reductase (n-C12:0) (EC 1.1.1.100), encoded by BC20_RS19015 or BC20_RS18290.
- (R)-3-Hydroxydodecanoyl-[acyl-carrier protein] => H2O + trans-Dodec-2-enoyl-[acyl-carrier protein] in the cytosol. 3-hydroxyacyl-[acyl-carrier-protein] dehydratase (n-C12:0) (EC 4.2.1.59), no gene assigned.
- H+ + NADH + trans-Dodec-2-enoyl-[acyl-carrier protein] => Dodecanoyl-ACP (n-C12:0ACP) + NAD+ in the cytosol. enoyl-[acyl-carrier-protein] reductase (NADH) (n-C12:0) (EC 1.3.1.9), encoded by BC20_RS16415.
- Dodecanoyl-ACP (n-C12:0ACP) + H+ + Malonyl-[acyl-carrier protein] => 3-Oxotetradecanoyl-[acyl-carrier protein] + acyl carrier protein + CO2 in the cytosol. 3-oxoacyl-[acyl-carrier-protein] synthase (n-C14:0) (EC 2.3.1.41), encoded by ((BC20_RS18280 or BC20_RS18995) and BC20_RS18300) or BC20_RS10640.
- 3-Oxotetradecanoyl-[acyl-carrier protein] + H+ + NADPH <=> (R)-3-Hydroxytetradecanoyl-[acyl-carrier protein] + NADP+ in the cytosol. 3-oxoacyl-[acyl-carrier-protein] reductase (n-C14:0) (EC 1.1.1.100), encoded by BC20_RS19015 or BC20_RS18290.
- (R)-3-Hydroxytetradecanoyl-[acyl-carrier protein] => H2O + trans-Tetradec-2-enoyl-[acyl-carrier protein] in the cytosol. 3-hydroxyacyl-[acyl-carrier-protein] dehydratase (n-C14:0) (EC 4.2.1.59), no gene assigned.
- H+ + NADH + trans-Tetradec-2-enoyl-[acyl-carrier protein] => Myristoyl-ACP (n-C14:0ACP) + NAD+ in the cytosol. enoyl-[acyl-carrier-protein] reductase (NADH) (n-C14:0) (EC 1.3.1.9), encoded by BC20_RS16415.
- H+ + Malonyl-[acyl-carrier protein] + Myristoyl-ACP (n-C14:0ACP) => 3-Oxohexadecanoyl-[acyl-carrier protein] + acyl carrier protein + CO2 in the cytosol. 3-oxoacyl-[acyl-carrier-protein] synthase (n-C16:0) (EC 2.3.1.41), encoded by ((BC20_RS18280 or BC20_RS18995) and BC20_RS18300) or BC20_RS10640.
- 3-Oxohexadecanoyl-[acyl-carrier protein] + H+ + NADPH <=> R-3-hydroxypalmitoyl-[acyl-carrier protein] + NADP+ in the cytosol. 3-oxoacyl-[acyl-carrier-protein] reductase (n-C16:0) (EC 1.1.1.100), encoded by BC20_RS19015 or BC20_RS18290.
- R-3-hydroxypalmitoyl-[acyl-carrier protein] => H2O + trans-Hexadec-2-enoyl-[acyl-carrier protein] in the cytosol. 3-hydroxyacyl-[acyl-carrier-protein] dehydratase (n-C16:0) (EC 4.2.1.59), no gene assigned.
- H+ + NADH + trans-Hexadec-2-enoyl-[acyl-carrier protein] => NAD+ + Palmitoyl-ACP (n-C16:0ACP) in the cytosol. enoyl-[acyl-carrier-protein] reductase (NADH) (n-C16:0) (EC 1.3.1.9), encoded by BC20_RS16415.
- H+ + Malonyl-[acyl-carrier protein] + Palmitoyl-ACP (n-C16:0ACP) => 3-Oxooctadecanoyl-[acyl-carrier protein] + acyl carrier protein + CO2 in the cytosol. 3-oxoacyl-[acyl-carrier-protein] synthase (n-C18:0) (EC 2.3.1.41), encoded by (BC20_RS18995 or BC20_RS18280) and BC20_RS18300.
- 3-Oxooctadecanoyl-[acyl-carrier protein] + H+ + NADPH <=> (R)-3-Hydroxyoctadecanoyl-[acyl-carrier protein] + NADP+ in the cytosol. 3-oxoacyl-[acyl-carrier-protein] reductase (n-C18:0) (EC 1.1.1.100), encoded by BC20_RS19015 or BC20_RS18290.
- (R)-3-Hydroxyoctadecanoyl-[acyl-carrier protein] => H2O + trans-octadec-2-enoyl-[acyl-carrier protein] in the cytosol. 3-hydroxyacyl-[acyl-carrier-protein] dehydratase (n-C18:0) (EC 4.2.1.59), no gene assigned.
- H+ + NADH + trans-octadec-2-enoyl-[acyl-carrier protein] => NAD+ + Octadecanoyl-ACP (n-C18:0ACP) in the cytosol. enoyl-[acyl-carrier-protein] reductase (NADH) (n-C18:0) (EC 1.3.1.9), encoded by BC20_RS16415.
- docosanoylcoa + H2O <=> CoA + Behenic acid + H+ in the cytosol. Palmitoyl Coenzyme A Hydrolase, encoded by WP_000419031.1 or BC20_RS11440 or BC20_RS22745.
- H2O + tetracosanoyl-CoA (n-C24:0CoA) <=> CoA + H+ + lignocerate in the cytosol. Palmitoyl Coenzyme A Hydrolase (EC 3.1.2.2), encoded by BC20_RS11440 or WP_000419031.1 or BC20_RS22745.
- H2O + nervonyl coenzyme A <=> CoA + H+ + nervonate in the cytosol. RE3237, encoded by BC20_RS22745 or BC20_RS11440 or WP_000419031.1.
- 11-cis-eicosenoyl-CoA + H2O <=> Eicosenoic acid + CoA + H+ in the cytosol. RE3238, encoded by BC20_RS11440 or WP_000419031.1 or BC20_RS22745.
- cis-13-docosenoyl-CoA + H2O <=> CoA + docosenoic acid (C22:1) + H+ in the cytosol. RE3239, encoded by BC20_RS11440 or WP_000419031.1 or BC20_RS22745.